Model Exported from COBRA Toolbox (emilpaulitz/PCM): MetaCyc:L-tryptophan biosynthesis
Organism: an organism or community that the file does not name
10 reactions and 9 genes.

1. Chorismate pyruvate-lyase (amino-accepting), EC 4.1.3.27
   Glutamine + Chorismate + 31.5484 prot_A0A1I9LMN9 + 28.0431 prot_G00591 + 12.1566 prot_G01519 -> Pyruvate + Glutamate + H+, proton + Anthranilate  (chloroplast)
   Genes: ATIshikawa_2G28970 and ATIshikawa_5G56350 and At3g55870
   Rhea 21732, 21733; KEGG R00986; MetaNetX MNXR95843
   Note: GPR curated from Uniprot stating that this enzyme is aheterotetramer, and a phylogenetic tree from an MSA of allgenes from KEGG associated to this reaction to find out whichof the genes not manually curated in Uniprot is an isoform ofwhich manually curated subunit.

2. (1S,2R)-1-C-(indol-3-yl)glycerol 3-phosphate D-glyceraldehyde-3-phosphate-lyase (reversible), EC 4.2.1.20, 4.1.2.8
   2 H+, proton + Glyceraldehyde 3-phosphate + Indole + 1095.28 prot_G00769 + 1683.57 prot_G01503 -> Indoleglycerol phosphate  (chloroplast)
   Genes: ATIshikawa_3G49860 and ATIshikawa_5G53400
   Rhea 14081, 14082; KEGG R02340; MetaNetX MNXR151536

3. (1S,2R)-1-C-(indol-3-yl)glycerol 3-phosphate D-glyceraldehyde-3-phosphate-lyase, EC 4.2.1.20, 4.1.2.8
   Indoleglycerol phosphate + 494.642 prot_G00769 + 760.323 prot_G01503 -> 2 H+, proton + Glyceraldehyde 3-phosphate + Indole  (chloroplast)
   Genes: ATIshikawa_3G49860 and ATIshikawa_5G53400
   Rhea 14081, 14082; KEGG R02340; MetaNetX MNXR151536

4. N-(5-Phospho-beta-D-ribosyl)anthranilate ketol-isomerase, EC 5.3.1.24
   3 H+, proton + N-(5-Phospho-D-ribosyl)anthranilate + 0.0663312 prot_G00395 -> 1-(2-Carboxyphenylamino)-1-deoxy-D-ribulose 5-phosphate  (chloroplast)
   Genes: ATIshikawa_1G36310
   Rhea 21540, 21541; KEGG R03509; MetaNetX MNXR103156

5. 1-(2-Carboxyphenylamino)-1-deoxy-D-ribulose-5-phosphate carboxy-lyase(cyclizing), EC 4.1.1.48
   1-(2-Carboxyphenylamino)-1-deoxy-D-ribulose 5-phosphate + 0.44695 prot_standard -> H2O, water + Indoleglycerol phosphate + CO2, carbon dioxide  (chloroplast)
   Rhea 23476, 23477; KEGG R03508; MetaNetX MNXR145290

6. N-(5-Phospho-beta-D-ribosyl)anthranilate ketol-isomerase, EC 5.3.1.24
   3 H+, proton + N-(5-Phospho-D-ribosyl)anthranilate + 0.0540662 prot_G01447 -> 1-(2-Carboxyphenylamino)-1-deoxy-D-ribulose 5-phosphate  (chloroplast)
   Genes: ATIshikawa_5G14320
   Rhea 21540, 21541; KEGG R03509; MetaNetX MNXR103156

7. L-serine hydro-lyase (adding indole; L-tryptophan-forming), EC 4.2.1.20
   Indole + Serine + 1095.28 prot_G00769 + 1683.57 prot_G01503 -> H2O, water + L-Tryptophan  (chloroplast)
   Genes: ATIshikawa_3G49860 and ATIshikawa_5G53400
   Rhea 26434, 26435; KEGG R00674; MetaNetX MNXR146597

8. N-(5-Phospho-D-ribosyl)anthranilate:pyrophosphate phosphoribosyl-transferase (reversible), EC 2.4.2.18
   Anthranilate + 5-Phosphoribosyl 1-pyrophosphate + 2.43005 prot_G01449 -> Diphosphate, Pyrophosphate + N-(5-Phospho-D-ribosyl)anthranilate  (chloroplast)
   Genes: ATIshikawa_5G25570
   Rhea 11768, 11769; KEGG R01073; MetaNetX MNXR190678

9. N-(5-Phospho-D-ribosyl)anthranilate:pyrophosphate phosphoribosyl-transferase, EC 2.4.2.18
   Diphosphate, Pyrophosphate + N-(5-Phospho-D-ribosyl)anthranilate + 2.43005 prot_G01449 -> Anthranilate + 5-Phosphoribosyl 1-pyrophosphate  (chloroplast)
   Genes: ATIshikawa_5G25570
   Rhea 11768, 11769; KEGG R01073; MetaNetX MNXR190678

10. Chorismate pyruvate-lyase (amino-accepting), EC 4.1.3.27
   Glutamine + Chorismate + 28.0431 prot_G00591 + 12.1566 prot_G01519 + 31.7586 prot_P32068 -> Pyruvate + Glutamate + H+, proton + Anthranilate  (chloroplast)
   Genes: ATIshikawa_2G28970 and ATIshikawa_5G56350 and At5g05730
   Rhea 21732, 21733; KEGG R00986; MetaNetX MNXR95843
   Note: GPR curated from Uniprot stating that this enzyme is aheterotetramer, and a phylogenetic tree from an MSA of allgenes from KEGG associated to this reaction to find out whichof the genes not manually curated in Uniprot is an isoform ofwhich manually curated subunit.

Genes: ATIshikawa_3G49860, ATIshikawa_5G53400, ATIshikawa_2G28970, ATIshikawa_5G56350, At3g55870, At5g05730, ATIshikawa_5G25570, ATIshikawa_1G36310, ATIshikawa_5G14320